Glutamate metabolism in an organism or community that the file does not name
Subsystem of E. coli iJR904 (bioasp/meneco-pp), a genome-scale metabolic model of an organism or community that the file does not name. It holds 3 reactions.
The model file names no subsystems; reactions are grouped by the subsystem or pathway that their identifiers have in BiGG, VMH, KEGG or MetaCyc, so a group may be only a fragment of its pathway.

1. Glutamine synthetase, EC 6.3.1.2
   ATP C10H12N5O13P3 + glu-L + Ammonium → ADP C10H12N5O10P2 + H+ + Phosphate + gln-L  (cytosol)

2. Glutamate synthase (NADPH), EC 1.4.1.13
   2-Oxoglutarate + gln-L + H+ + NADPH → NADP+ + 2 glu-L  (cytosol)

3. Glutamate dehydrogenase (NADP), EC 1.4.1.13, 1.4.1.3, 1.4.1.4
   glu-L + H2O + NADP+ ⇌ H+ + 2-Oxoglutarate + NADPH + Ammonium  (cytosol)